One subsystem of miBC2022_Anaerocaecibacter_muris_CLA_AA_M11-draft (thh32/MiMiC2), a genome-scale metabolic model of an organism or community that the file does not name: 14 reactions and 2 genes.

1. cellobiose glucohydrolase, EC 3.2.1.21
   H2O + CELB => 2 beta-D-Glucose  (cytosol)
   Genes: NODE_2_length_399085_cov_448.486211_358204_360174 or NODE_3_length_262420_cov_459.859973_122480_120420

2. cellobiose glucohydrolase, EC 3.2.1.21
   H2O + CELB => 2 D-Glucose  (cytosol)
   Genes: NODE_2_length_399085_cov_448.486211_358204_360174 or NODE_3_length_262420_cov_459.859973_122480_120420

3. beta-glucosidase (methyl-alpha-D-glucoside), EC 3.2.1.21
   H2O + alpha-Methyl-D-glucoside <=> D-Glucose + Methanol  (cytosol)
   Genes: NODE_2_length_399085_cov_448.486211_358204_360174 or NODE_3_length_262420_cov_459.859973_122480_120420

4. beta-glucosidase, EC 3.2.1.21
   H2O + beta-Methylglucoside <=> D-Glucose + Methanol  (cytosol)
   Genes: NODE_2_length_399085_cov_448.486211_358204_360174 or NODE_3_length_262420_cov_459.859973_122480_120420

5. beta-D-Glucosyl-2-coumarinate glucohydrolase, EC 3.2.1.21
   H2O + beta-D-Glucosyl-2-coumarinate => D-Glucose + 2-Coumarinate  (cytosol)
   Genes: NODE_2_length_399085_cov_448.486211_358204_360174 or NODE_3_length_262420_cov_459.859973_122480_120420

6. D-Glucoside glucohydrolase, EC 3.2.1.21
   H2O + D-Glucoside => D-Glucose + ROH  (cytosol)
   Genes: NODE_2_length_399085_cov_448.486211_358204_360174 or NODE_3_length_262420_cov_459.859973_122480_120420

7. Cyanoglycoside glucohydrolase, EC 3.2.1.21
   H2O + Cyanoglycoside => D-Glucose + Cyanohydrin  (cytosol)
   Genes: NODE_2_length_399085_cov_448.486211_358204_360174 or NODE_3_length_262420_cov_459.859973_122480_120420

8. cellobiose glucohydrolase, EC 3.2.1.21
   H2O + beta-Cellobiose => 2 beta-D-Glucose  (cytosol)
   Genes: NODE_2_length_399085_cov_448.486211_358204_360174 or NODE_3_length_262420_cov_459.859973_122480_120420

9. cellobiose glucohydrolase, EC 3.2.1.21
   H2O + alpha-Cellobiose => 2 ALPHA-D-GLUCOSE  (cytosol)
   Genes: NODE_2_length_399085_cov_448.486211_358204_360174 or NODE_3_length_262420_cov_459.859973_122480_120420

10. Cyanoglycoside glucohydrolase, EC 3.2.1.21
   H2O + Cyanoglycoside => beta-D-Glucose + Cyanohydrin  (cytosol)
   Genes: NODE_2_length_399085_cov_448.486211_358204_360174 or NODE_3_length_262420_cov_459.859973_122480_120420

11. Cyanoglycoside glucohydrolase, EC 3.2.1.21
   H2O + Cyanoglycoside => Cyanohydrin + ALPHA-D-GLUCOSE  (cytosol)
   Genes: NODE_2_length_399085_cov_448.486211_358204_360174 or NODE_3_length_262420_cov_459.859973_122480_120420

12. beta-D-Glucosyl-2-coumarinate glucohydrolase, EC 3.2.1.21
   H2O + beta-D-Glucosyl-2-coumarinate => beta-D-Glucose + 2-Coumarinate  (cytosol)
   Genes: NODE_2_length_399085_cov_448.486211_358204_360174 or NODE_3_length_262420_cov_459.859973_122480_120420

13. beta-D-Glucosyl-2-coumarinate glucohydrolase, EC 3.2.1.21
   H2O + beta-D-Glucosyl-2-coumarinate => 2-Coumarinate + ALPHA-D-GLUCOSE  (cytosol)
   Genes: NODE_2_length_399085_cov_448.486211_358204_360174 or NODE_3_length_262420_cov_459.859973_122480_120420

14. 1,4-beta-D-Glucan glucohydrolase, EC 3.2.1.21
   H2O + Cellulose => beta-D-Glucose  (cytosol)
   Genes: NODE_2_length_399085_cov_448.486211_358204_360174 or NODE_3_length_262420_cov_459.859973_122480_120420

Genes: NODE_2_length_399085_cov_448.486211_358204_360174, NODE_3_length_262420_cov_459.859973_122480_120420

Subsystem: cellulose degradation II (fungi)